One subsystem of 1950410.0 (lanl/friendlyNets), a genome-scale metabolic model of Bacteroidales bacterium UBA1458: 7 reactions and 9 genes.
The model file names no subsystems; reactions are grouped by the subsystem or pathway that their identifiers have in BiGG, VMH, KEGG or MetaCyc, so a group may be only a fragment of its pathway.

- Phosphate + Oxaloacetate + H+ ⇌ H2O + CO2 + Phosphoenolpyruvate in the cytosol. phosphate:oxaloacetate carboxy-lyase (adding phosphate;phosphoenolpyruvate-forming) (EC 4.1.1.31), encoded by MDA3823635.1.
- D-Lactate + NAD ⇌ NADH + Pyruvate + H+ in the cytosol. (R)-Lactate:NAD+ oxidoreductase (EC 1.1.1.28), encoded by MDA3821130.1.
- 2 Cytochrome c3+ + L-Lactate ⇌ 2 Cytochrome c2+ + Pyruvate + 2 H+ in the cytosol. (S)-Lactate:ferricytochrome-c 2-oxidoreductase (EC 1.1.2.3), encoded by MDA3822719.1.
- ATP + Phosphate + Pyruvate → PPi + AMP + Phosphoenolpyruvate + 2 H+ in the cytosol. ATP:pyruvate,phosphate phosphotransferase (EC 2.7.9.1), encoded by MDA3822862.1 or MDA3823841.1.
- L-Lactaldehyde + H2O + NAD ⇌ NADH + 2 H+ + L-Lactate in the cytosol. (S)-lactaldehyde:NAD+ oxidoreductase (EC 1.2.1.-, 1.2.1.21, 1.2.1.22), encoded by MDA3821123.1.
- NADP + L-Malate → NADPH + CO2 + Pyruvate in the cytosol. (S)-Malate:NADP+ oxidoreductase(oxaloacetate-decarboxylating) (EC 1.1.1.40), encoded by MDA3822297.1.
- Acetyl-CoA + Formate → CoA + Pyruvate in the cytosol. Acetyl-CoA:formate C-acetyltransferase (EC 2.3.1.54), encoded by MDA3822853.1 or MDA3822154.1.

Genes: MDA3823635.1, MDA3821130.1, MDA3822719.1, MDA3821123.1, MDA3822862.1, MDA3823841.1, MDA3822297.1, MDA3822853.1, MDA3822154.1

Subsystem: Pyruvate metabolism